Clostridium_difficile_R20291_SEED_model (csbl/Jenior_CdifficileGENRE_2021): Arginine and proline metabolism
Organism: Clostridioides difficile R20291
22 reactions and 26 genes.
The model file names no subsystems; reactions are grouped by the subsystem or pathway that their identifiers have in BiGG, VMH, KEGG or MetaCyc, so a group may be only a fragment of its pathway.

- Acetyl-CoA + L-Glutamate -> CoA + H+ + N-Acetyl-L-glutamate in the cytosol_0. Acetyl-CoA:L-glutamate N-acetyltransferase (EC 2.3.1.1), encoded by 645463.3.peg.2083.
- L-Glutamate + N-Acetylornithine <-> Ornithine + N-Acetyl-L-glutamate in the cytosol_0. N2-Acetyl-L-ornithine:L-glutamate N-acetyltransferase (EC 2.3.1.35), encoded by 645463.3.peg.2083.
- Ornithine + H+ -> CO2 + Putrescine in the cytosol_0. L ornithine carboxy lyase putrescine forming (EC 4.1.1.17), encoded by 645463.3.peg.2100 or 645463.3.peg.1817.
- Ornithine -> NH3 + L-Proline in the cytosol_0. L ornithine ammonia lyase cyclizing L proline forming (EC 4.3.1.12), encoded by 645463.3.peg.260 or 645463.3.peg.500.
- NADP + L-Proline <-> NADPH + 2 H+ + 1-Pyrroline-5-carboxylate in the cytosol_0. L-Proline:NADP+ 5-oxidoreductase (EC 1.5.1.2), encoded by 645463.3.peg.3335 or 645463.3.peg.1423.
- NAD + L-Proline <-> NADH + 2 H+ + 1-Pyrroline-5-carboxylate in the cytosol_0. L-Proline:NAD+ 5-oxidoreductase (EC 1.5.1.2), encoded by 645463.3.peg.3335 or 645463.3.peg.1423.
- L-Proline <-> D-Proline in the cytosol_0. proline racemase (EC 5.1.1.4), encoded by 645463.3.peg.3289.
- 5-Aminopentanoate + Lipoate <-> D-Proline + Dihydrolipoate in the cytosol_0. 5-Aminopentanoate:lipoate oxidoreductase (cyclizing) (EC 1.21.4.1, 1.4.1.12), encoded by 645463.3.peg.3293 or (645463.3.peg.3295 or 645463.3.peg.3292 or 645463.3.peg.3291) or (645463.3.peg.3295 or 645463.3.peg.3292 or 645463.3.peg.3291).
- H2O + N-Acetylornithine <-> Acetate + Ornithine in the cytosol_0. N2-Acetyl-L-ornithine amidohydrolase (EC 3.5.1.14, 3.5.1.16), encoded by 645463.3.peg.515.
- L-Arginine + GABA <-> Ornithine + 4-Guanidinobutanoate in the cytosol_0. L Arginine 4 aminobutanoate amidinotransferase (EC 2.1.4.1), encoded by 645463.3.peg.3111 or 645463.3.peg.2158 or 645463.3.peg.2366.
- Ornithine + Carbamoylphosphate -> Phosphate + H+ + Citrulline in the cytosol_0. Carbamoyl-phosphate:L-ornithine carbamoyltransferase (EC 2.1.3.3), encoded by 645463.3.peg.2080.
- H2O + H+ + Creatinine <-> NH3 + N-Methylhydantoin in the cytosol_0. Creatinine iminohydrolase (EC 3.5.4.1, 3.5.4.21), encoded by 645463.3.peg.1701.
- NH3 + 2,5-Dioxopentanoate -> H2O + H+ + 1-Pyrroline-4-hydroxy-2-carboxylate in the cytosol_0. 1-Pyrroline-4-hydroxy-2-carboxylate aminohydrolase (decyclizing) (EC 3.5.4.22), encoded by 645463.3.peg.1703.
- L-Glutamate5-semialdehyde -> H2O + H+ + 1-Pyrroline-5-carboxylate in the cytosol_0. L-glutamate 5-semialdehyde dehydratase (spontaneous), encoded by unknown gene.
- H2O + NADP + gamma-glutamyl-gamma-butyraldehyde -> NADPH + 2 H+ + gamma-Glutamyl-GABA in the cytosol_0. gamma-glutamyl-gamma aminobutyric acid dehydrogenase (EC 1.2.1.-), encoded by 645463.3.peg.3276.
- L-Arginine + H+ -> CO2 + Agmatine in the cytosol_0. L arginine carboxy lyase agmatine forming (EC 4.1.1.19), encoded by 645463.3.peg.878.
- H2O + Agmatine -> Urea + Putrescine in the cytosol_0. Agmatine amidinohydrolase (EC 3.5.3.11), encoded by 645463.3.peg.881.
- H2O + NADP + 4-Aminobutanal -> NADPH + 2 H+ + GABA in the cytosol_0. 4-Aminobutyraldehyde:NAD+ oxidoreductase (EC 1.2.1.3), encoded by 645463.3.peg.2261.
- H2O + NAD + 4-Aminobutanal -> NADH + 2 H+ + GABA in the cytosol_0. 4-aminobutanal:NAD+ 1-oxidoreductase (EC 1.2.1.-, 1.2.1.19, 1.2.1.3), encoded by 645463.3.peg.2261 or 645463.3.peg.3276.
- H2O + NAD + gamma-glutamyl-gamma-butyraldehyde -> NADH + 2 H+ + gamma-Glutamyl-GABA in the cytosol_0. rxn05126 (EC 1.2.1.-), encoded by 645463.3.peg.3276.
- NADPH + H+ + n-acetylglutamyl-phosphate -> NADP + Phosphate + 2-Acetamido-5-oxopentanoate in the cytosol_0. N acetyl L glutamate 5 semialdehyde NADP 5 oxidoreductase phosphrylating (EC 1.2.1.38), encoded by 645463.3.peg.2084.
- H2O + 3 H+ + Allophanate -> 2 CO2 + 2 NH3 in the cytosol_0. Urea-1-carboxylate amidohydrolase (EC 3.5.1.54), encoded by 645463.3.peg.1309 and 645463.3.peg.1308.

Genes: 645463.3.peg.2083, 645463.3.peg.1701, 645463.3.peg.2100, 645463.3.peg.1817, 645463.3.peg.1703, 645463.3.peg.3276, 645463.3.peg.260, 645463.3.peg.500, 645463.3.peg.878, 645463.3.peg.3335, 645463.3.peg.1423, 645463.3.peg.515, 645463.3.peg.881, 645463.3.peg.3111, 645463.3.peg.2158, 645463.3.peg.2366, 645463.3.peg.2261, 645463.3.peg.3293, 645463.3.peg.3295, 645463.3.peg.3292, 645463.3.peg.3291, 645463.3.peg.2084, 645463.3.peg.1309, 645463.3.peg.1308, 645463.3.peg.2080, 645463.3.peg.3289